One subsystem of 2026092.4 (emmamglass/bacterialvaginosis_interactions), a genome-scale metabolic model of Bifidobacteriaceae bacterium GH005: 13 reactions and 17 genes.
The model file names no subsystems; reactions are grouped by the subsystem or pathway that their identifiers have in BiGG, VMH, KEGG or MetaCyc, so a group may be only a fragment of its pathway.
Identifiers like mbj:KQ51_01759 are KEGG genes, often of other species, which seem to stand in for this genome's matching genes.

1. Ribokinase, EC 2.7.1.15
   D-Ribose + ATP <=> ribose-5-phosphate + ADP + H+  (cytosol)
   Genes: mbj:KQ51_01759 or phau:PH4a_17015 or gva:HMPREF0424_1334

2. 5-phosphoribose pyrophosphorylase, EC 2.7.6.1
   ATP + ribose-5-phosphate <=> AMP + H+ + PRPP  (cytosol)
   Genes: gva:HMPREF0424_1175 or gva:HMPREF0424_1015

3. 5-phosphoribose isomerase, EC 5.3.1.6
   ribose-5-phosphate <=> D-Ribulose5-phosphate  (cytosol)
   Genes: gva:HMPREF0424_0296

4. Erythrose-4-Phosphate Epimerase, EC 5.1.3.1
   D-Ribulose5-phosphate <=> D-Xylulose5-phosphate  (cytosol)
   Genes: gva:HMPREF0424_0803

5. Transketolase, EC 2.2.1.1
   D-Xylulose5-phosphate + alpha-D-Ribose 5-phosphate <=> Sedoheptulose7-phosphate + Glyceraldehyde3-phosphate  (cytosol)
   Genes: apv:Apar_0129 or gva:HMPREF0424_0902

6. D-Fructose 6-phosphate:D-glyceraldehyde-3-phosphate glycolaldehyde transferase, EC 2.2.1.1
   D-Xylulose5-phosphate + D-Erythrose4-phosphate <=> Glyceraldehyde3-phosphate + 6-O-phosphonato-beta-D-fructofuranose  (cytosol)
   Genes: apv:Apar_0129 or gva:HMPREF0424_0902

7. Transaldolase, EC 2.2.1.2
   Glyceraldehyde3-phosphate + Sedoheptulose7-phosphate <=> D-fructose-6-phosphate + D-Erythrose4-phosphate  (cytosol)
   Genes: gvg:HMPREF0421_20790

8. D-Xylulose 5-Phosphate D-Glyceraldehyde-3-Phosphate-Lyase (Adding Phosphate; Acetyl-Phosphate-Forming), EC 4.1.2.22, 4.1.2.9
   Phosphate + D-Xylulose5-phosphate => H2O + Glyceraldehyde3-phosphate + Acetylphosphate  (cytosol)
   Genes: gvg:HMPREF0421_20576

9. Phosphogluconate Dehydrogenase (Decarboxylating), EC 1.1.1.351, 1.1.1.44
   6-Phospho-D-gluconate + NADP <=> NADPH + CO2 + D-Ribulose5-phosphate  (cytosol)
   Genes: snu:SPNA45_01674 or gva:HMPREF0424_0180

10. Deoxyribokinase, EC 2.7.1.15
   deoxyribose-5-phosphate + ADP + H+ <=> Thyminose + ATP  (cytosol)
   Genes: mbj:KQ51_01759 or phau:PH4a_17015 or gva:HMPREF0424_1334

11. Phosphoglucomutase, EC 5.4.2.2, 5.4.2.7
   Ribose 1-phosphate <=> alpha-D-Ribose 5-phosphate  (cytosol)
   Genes: stur:STURON_00823 or gvh:HMPREF9231_1168

12. 6-phosphoglucose dehydrogenase, EC 1.1.1.49
   beta-D-Glucose 6-phosphate + NADP <=> 6-phospho-D-glucono-1-5-lactone + NADPH + H+  (cytosol)
   Genes: gva:HMPREF0424_0185

13. 6-Phosphogluconolactonase, EC 3.1.1.31
   H2O + 6-phospho-D-glucono-1-5-lactone <=> H+ + 6-Phospho-D-gluconate  (cytosol)
   Genes: gva:HMPREF0424_0183

Genes: mbj:KQ51_01759, phau:PH4a_17015, gva:HMPREF0424_1334, gva:HMPREF0424_1175, gva:HMPREF0424_1015, gva:HMPREF0424_0803, stur:STURON_00823, gvh:HMPREF9231_1168, gva:HMPREF0424_0185, snu:SPNA45_01674, gva:HMPREF0424_0180, gva:HMPREF0424_0296, apv:Apar_0129, gva:HMPREF0424_0902, gvg:HMPREF0421_20576, gva:HMPREF0424_0183, gvg:HMPREF0421_20790

Subsystem: Pentose phosphate pathway